# Metabolic pathways - Pyrus x bretschneideri (Chinese white pear) (part 6 of 13)
KEGG pathway pxb01100
Organism: Pyrus x bretschneideri (Chinese white pear) (Eukaryotes > Plants > Eudicots > Rose family)
Derived from the reference map by orthology, which does not show that the pathway is active here.

[GPI-anchor biosynthesis, core oligosaccharide (module M00065, partly present)]
Step 8: (GlcN)1 (Ino(acyl)-P)1 (Man)3 (EtN)1 (P)1 <=> (GlcN)1 (Ino(acyl)-P)1 (Man)3 (EtN)2 (P)2. Phosphatidylethanolamine + G00149 <=> 1,2-Diacyl-sn-glycerol + G13044 (R08107, EC 2.7.-.-). Catalysed by GPI ethanolamine phosphate transferase 2/3 subunit F: 103939883; GPI ethanolamine phosphate transferase 3 subunit O: 103944722, 103950353.
Step 9: (GlcN)1 (Ino(acyl)-P)1 (Man)3 (EtN)2 (P)2 <=> (GlcN)1 (Ino(acyl)-P)1 (Man)3 (EtN)3 (P)3. Phosphatidylethanolamine + G13044 <=> 1,2-Diacyl-sn-glycerol + G13152 (R12702, EC 2.7.-.-). Catalysed by GPI ethanolamine phosphate transferase 2/3 subunit F: 103939883; ethanolamine phosphate transferase 2 subunit G: 103937500.

[Heme biosynthesis, plants and bacteria, glutamate => heme (module M00121, partly present)]
Step 1: L-Glutamate <=> L-Glutamyl-tRNA(Glu). tRNA(Glu) + L-Glutamate + ATP <=> L-Glutamyl-tRNA(Glu) + Diphosphate + AMP (R05578, EC 6.1.1.17). Catalysed by glutamyl-tRNA synthetase: 103955834, 103957891.
Step 2: L-Glutamyl-tRNA(Glu) <=> (S)-4-Amino-5-oxopentanoate. L-Glutamyl-tRNA(Glu) + NADPH + H+ <=> (S)-4-Amino-5-oxopentanoate + tRNA(Glu) + NADP+ (R04109, EC 1.2.1.70). Catalysed by glutamyl-tRNA reductase: 103956172, 103957838.
Step 3: (S)-4-Amino-5-oxopentanoate <=> 5-Aminolevulinate. 5-Aminolevulinate <=> (S)-4-Amino-5-oxopentanoate (R02272, EC 5.4.3.8). Catalysed by glutamate-1-semialdehyde 2,1-aminomutase: 103929993, 103936176.
Step 4: 5-Aminolevulinate <=> Porphobilinogen. Reaction R00036. No gene is listed for this step.
Step 5: Porphobilinogen <=> Hydroxymethylbilane. 4 Porphobilinogen + H2O <=> Hydroxymethylbilane + 4 Ammonia (R00084, EC 2.5.1.61). Catalysed by hydroxymethylbilane synthase: 103943220.
Step 6: Hydroxymethylbilane <=> Uroporphyrinogen III. Hydroxymethylbilane <=> Uroporphyrinogen III + H2O (R03165, EC 4.2.1.75). Catalysed by uroporphyrinogen-III synthase: 103957047, 103959538.
Step 7: Uroporphyrinogen III <=> Coproporphyrinogen III. Uroporphyrinogen III <=> Coproporphyrinogen III + 4 CO2 (R03197, EC 4.1.1.37). Catalysed by uroporphyrinogen decarboxylase: 103926881, 103932108, 103953762, 103953783, 103958685.
Step 8: Coproporphyrinogen III <=> Protoporphyrinogen IX. Reaction R03220 or R06895. No gene is listed for this step.
Step 9: Protoporphyrinogen IX <=> Protoporphyrin. Protoporphyrinogen IX + 3 Oxygen <=> Protoporphyrin + 3 Hydrogen peroxide (R03222, EC 1.3.3.4). Catalysed by protoporphyrinogen/coproporphyrinogen III oxidase: 103953066, 103960908, 103967516.
Step 10: Protoporphyrin <=> Heme. Protoporphyrin + Fe2+ <=> Heme + 2 H+ (R00310, EC 4.98.1.1). Catalysed by protoporphyrin/coproporphyrin ferrochelatase: 103930370, 103938531, 103949649, 103951871.

[C5 isoprenoid biosynthesis, non-mevalonate pathway (module M00096, partly present)]
Step 1: D-Glyceraldehyde 3-phosphate + Pyruvate <=> 1-Deoxy-D-xylulose 5-phosphate. Pyruvate + D-Glyceraldehyde 3-phosphate <=> 1-Deoxy-D-xylulose 5-phosphate + CO2 (R05636, EC 2.2.1.7). Catalysed by 1-deoxy-D-xylulose-5-phosphate synthase: 103927570, 103943598, 103954157, 103954706, 103958539.
Step 2: 1-Deoxy-D-xylulose 5-phosphate <=> 2-C-Methyl-D-erythritol 4-phosphate. 2-C-Methyl-D-erythritol 4-phosphate + NADP+ <=> 1-Deoxy-D-xylulose 5-phosphate + NADPH + H+ (R05688, EC 1.1.1.267). Catalysed by 1-deoxy-D-xylulose-5-phosphate reductoisomerase: 103953028.
Step 3: 2-C-Methyl-D-erythritol 4-phosphate <=> 4-(Cytidine 5'-diphospho)-2-C-methyl-D-erythritol. 2-C-Methyl-D-erythritol 4-phosphate + CTP <=> 4-(Cytidine 5'-diphospho)-2-C-methyl-D-erythritol + Diphosphate (R05633, EC 2.7.7.60). Catalysed by 2-C-methyl-D-erythritol 4-phosphate cytidylyltransferase: 103933293, 103946470.
Step 4: 4-(Cytidine 5'-diphospho)-2-C-methyl-D-erythritol <=> 2-Phospho-4-(cytidine 5'-diphospho)-2-C-methyl-D-erythritol. 4-(Cytidine 5'-diphospho)-2-C-methyl-D-erythritol + ATP <=> 2-Phospho-4-(cytidine 5'-diphospho)-2-C-methyl-D-erythritol + ADP (R05634, EC 2.7.1.148). Catalysed by 4-diphosphocytidyl-2-C-methyl-D-erythritol kinase: 103936887.
Step 5: 2-Phospho-4-(cytidine 5'-diphospho)-2-C-methyl-D-erythritol <=> 2-C-Methyl-D-erythritol 2,4-cyclodiphosphate. 2-Phospho-4-(cytidine 5'-diphospho)-2-C-methyl-D-erythritol <=> 2-C-Methyl-D-erythritol 2,4-cyclodiphosphate + CMP (R05637, EC 4.6.1.12). Catalysed by 2-C-methyl-D-erythritol 2,4-cyclodiphosphate synthase: 103953380.
Step 6: 2-C-Methyl-D-erythritol 2,4-cyclodiphosphate <=> 1-Hydroxy-2-methyl-2-butenyl 4-diphosphate. 2-C-Methyl-D-erythritol 2,4-cyclodiphosphate + 2 Reduced ferredoxin <=> 1-Hydroxy-2-methyl-2-butenyl 4-diphosphate + H2O + 2 Oxidized ferredoxin (R08689, EC 1.17.7.1). Catalysed by (E)-4-hydroxy-3-methylbut-2-enyl-diphosphate synthase: 103927846, 103956778. Alternatively: 1-Hydroxy-2-methyl-2-butenyl 4-diphosphate + H2O + Oxidized flavodoxin <=> 2-C-Methyl-D-erythritol 2,4-cyclodiphosphate + Reduced flavodoxin (R10859, EC 1.17.7.3). Catalysed by (E)-4-hydroxy-3-methylbut-2-enyl-diphosphate synthase: 103927846, 103956778.
Step 7: 1-Hydroxy-2-methyl-2-butenyl 4-diphosphate <=> Isopentenyl diphosphate. 1-Hydroxy-2-methyl-2-butenyl 4-diphosphate + 2 Reduced ferredoxin + 2 H+ <=> Isopentenyl diphosphate + 2 Oxidized ferredoxin + H2O (R05884, EC 1.17.7.4). Catalysed by 4-hydroxy-3-methylbut-2-en-1-yl diphosphate reductase: 103962553, 103964132.
Step 8: Isopentenyl diphosphate <=> Dimethylallyl diphosphate. Reaction R01123. No gene is listed for this step.

[Pimeloyl-ACP biosynthesis, BioC-BioH pathway, malonyl-ACP => pimeloyl-ACP (module M00572, partly present)]
Step 1: Malonyl-[acyl-carrier protein] <=> Malonyl-[acp] methyl ester. Reaction R09543. No gene is listed for this step.
Step 2: Malonyl-[acp] methyl ester <=> 3-Ketoglutaryl-[acp] methyl ester. Malonyl-[acp] methyl ester + Malonyl-[acyl-carrier protein] <=> 3-Ketoglutaryl-[acp] methyl ester + CO2 + Acyl-carrier protein (R10115, EC 2.3.1.179). Catalysed by 3-oxoacyl-[acyl-carrier-protein] synthase II: 103929272, 103929674, 103933899, 103937301, 103949258, 103950242, 103951262, 103955020.
Step 3: 3-Ketoglutaryl-[acp] methyl ester <=> 3-Hydroxyglutaryl-[acp] methyl ester. 3-Ketoglutaryl-[acp] methyl ester + NADPH + H+ <=> 3-Hydroxyglutaryl-[acp] methyl ester + NADP+ (R10116, EC 1.1.1.100). Catalysed by 3-oxoacyl-[acyl-carrier protein] reductase: 103933578, 103938199, 103944413, 103948741, 103949893, 103950049.
Step 4: 3-Hydroxyglutaryl-[acp] methyl ester <=> Enoylglutaryl-[acp] methyl ester. 3-Hydroxyglutaryl-[acp] methyl ester <=> Enoylglutaryl-[acp] methyl ester + H2O (R10117, EC 4.2.1.59). Catalysed by 3-hydroxyacyl-[acyl-carrier-protein] dehydratase: 103952580, 103967963.
Step 5: Enoylglutaryl-[acp] methyl ester <=> Glutaryl-[acp] methyl ester. Enoylglutaryl-[acp] methyl ester + NADPH + H+ <=> Glutaryl-[acp] methyl ester + NADP+ (R10118, EC 1.3.1.10). Catalysed by enoyl-[acyl-carrier protein] reductase I: 103940555, 103940970, 103953997, 103959004, 103963886, 103964860.
Step 6: Glutaryl-[acp] methyl ester <=> 3-Ketopimeloyl-[acp] methyl ester. Glutaryl-[acp] methyl ester + Malonyl-[acyl-carrier protein] <=> 3-Ketopimeloyl-[acp] methyl ester + CO2 + Acyl-carrier protein (R10119, EC 2.3.1.179). Catalysed by 3-oxoacyl-[acyl-carrier-protein] synthase II: 103929272, 103929674, 103933899, 103937301, 103949258, 103950242, 103951262, 103955020.
Step 7: 3-Ketopimeloyl-[acp] methyl ester <=> 3-Hydroxypimeloyl-[acp] methyl ester. 3-Ketopimeloyl-[acp] methyl ester + NADPH + H+ <=> 3-Hydroxypimeloyl-[acp] methyl ester + NADP+ (R10120, EC 1.1.1.100). Catalysed by 3-oxoacyl-[acyl-carrier protein] reductase: 103933578, 103938199, 103944413, 103948741, 103949893, 103950049.
Step 8: 3-Hydroxypimeloyl-[acp] methyl ester <=> Enoylpimeloyl-[acp] methyl ester. 3-Hydroxypimeloyl-[acp] methyl ester <=> Enoylpimeloyl-[acp] methyl ester + H2O (R10121, EC 4.2.1.59). Catalysed by 3-hydroxyacyl-[acyl-carrier-protein] dehydratase: 103952580, 103967963.
Step 9: Enoylpimeloyl-[acp] methyl ester <=> Pimeloyl-[acyl-carrier protein] methyl ester. Enoylpimeloyl-[acp] methyl ester + NADPH + H+ <=> Pimeloyl-[acyl-carrier protein] methyl ester + NADP+ (R10122, EC 1.3.1.10). Catalysed by enoyl-[acyl-carrier protein] reductase I: 103940555, 103940970, 103953997, 103959004, 103963886, 103964860.
Step 10: Pimeloyl-[acyl-carrier protein] methyl ester <=> Pimeloyl-[acyl-carrier protein]. Reaction R09725. No gene is listed for this step.

[Phylloquinone biosynthesis, chorismate (+ phytyl-PP) => phylloquinol (module M00932, partly present)]
Step 1: Chorismate <=> Isochorismate (R01717, EC 5.4.4.2). Catalysed by menaquinone-specific isochorismate synthase: 103958749; isochorismate synthase / 2-succinyl-5-enolpyruvyl-6-hydroxy-3-cyclohexene-1-carboxylate synthase / 2-succinyl-6-hydroxy-2,4-cyclohexadiene-1-carboxylate synthase / o-succinylbenzoate synthase: 103946661.
Step 2: Isochorismate <=> 2-Succinyl-5-enolpyruvyl-6-hydroxy-3-cyclohexene-1-carboxylate. Isochorismate + 2-Oxoglutarate <=> 2-Succinyl-5-enolpyruvyl-6-hydroxy-3-cyclohexene-1-carboxylate + CO2 (R08165, EC 2.2.1.9). Catalysed by isochorismate synthase / 2-succinyl-5-enolpyruvyl-6-hydroxy-3-cyclohexene-1-carboxylate synthase / 2-succinyl-6-hydroxy-2,4-cyclohexadiene-1-carboxylate synthase / o-succinylbenzoate synthase: 103946661.
Step 3: 2-Succinyl-5-enolpyruvyl-6-hydroxy-3-cyclohexene-1-carboxylate <=> (1R,6R)-6-Hydroxy-2-succinylcyclohexa-2,4-diene-1-carboxylate. 2-Succinyl-5-enolpyruvyl-6-hydroxy-3-cyclohexene-1-carboxylate <=> (1R,6R)-6-Hydroxy-2-succinylcyclohexa-2,4-diene-1-carboxylate + Pyruvate (R08166, EC 4.2.99.20). Catalysed by isochorismate synthase / 2-succinyl-5-enolpyruvyl-6-hydroxy-3-cyclohexene-1-carboxylate synthase / 2-succinyl-6-hydroxy-2,4-cyclohexadiene-1-carboxylate synthase / o-succinylbenzoate synthase: 103946661.
Step 4: (1R,6R)-6-Hydroxy-2-succinylcyclohexa-2,4-diene-1-carboxylate <=> 2-Succinylbenzoate. 2-Succinylbenzoate + H2O <=> (1R,6R)-6-Hydroxy-2-succinylcyclohexa-2,4-diene-1-carboxylate (R04031, EC 4.2.1.113). Catalysed by isochorismate synthase / 2-succinyl-5-enolpyruvyl-6-hydroxy-3-cyclohexene-1-carboxylate synthase / 2-succinyl-6-hydroxy-2,4-cyclohexadiene-1-carboxylate synthase / o-succinylbenzoate synthase: 103946661.
Step 5: 2-Succinylbenzoate <=> 2-Succinylbenzoyl-CoA. ATP + 2-Succinylbenzoate + CoA <=> AMP + Diphosphate + 2-Succinylbenzoyl-CoA (R04030, EC 6.2.1.26). Catalysed by o-succinylbenzoate---CoA ligase: 103936298.
Step 6: 2-Succinylbenzoyl-CoA <=> 1,4-Dihydroxy-2-naphthoyl-CoA. Reaction R07263. No gene is listed for this step.
Step 7: 1,4-Dihydroxy-2-naphthoyl-CoA <=> 1,4-Dihydroxy-2-naphthoate. 1,4-Dihydroxy-2-naphthoyl-CoA + H2O <=> 1,4-Dihydroxy-2-naphthoate + CoA (R07262, EC 3.1.2.28). Catalysed by 1,4-dihydroxy-2-naphthoyl-CoA hydrolase: 103944707, 103950342, 108865307.
Step 8: 1,4-Dihydroxy-2-naphthoate <=> 2-Carboxy-1,4-naphthoquinone. Reaction R12254. No gene is listed for this step.
Step 9: 2-Carboxy-1,4-naphthoquinone + Phytyl diphosphate <=> 2-Phytyl-1,4-naphthoquinone. Phytyl diphosphate + 2-Carboxy-1,4-naphthoquinone <=> 2-Phytyl-1,4-naphthoquinone + Diphosphate + CO2 (R12255, EC 2.5.1.130). Catalysed by 2-carboxy-1,4-naphthoquinone phytyltransferase: 103930309, 103940989.
Step 10: 2-Phytyl-1,4-naphthoquinone <=> Demethylphylloquinol. 2-Phytyl-1,4-naphthoquinone + NADPH + H+ <=> Demethylphylloquinol + NADP+ (R11061, EC 1.6.5.12). Catalysed by demethylphylloquinone reductase: 103952273.
Step 11: Demethylphylloquinol <=> Phylloquinol. Reaction R04994. No gene is listed for this step.

[Heme biosynthesis, bacteria, glutamyl-tRNA => coproporphyrin III => heme (module M00926, partly present)]
Step 1: L-Glutamyl-tRNA(Glu) <=> (S)-4-Amino-5-oxopentanoate. Reaction R04109 (103956172, 103957838), as in step 2 of module M00121.
Step 2: (S)-4-Amino-5-oxopentanoate <=> 5-Aminolevulinate. Reaction R02272 (103929993, 103936176), as in step 3 of module M00121.
Step 3: 5-Aminolevulinate <=> Porphobilinogen. Reaction R00036. No gene is listed for this step.
Step 4: Porphobilinogen <=> Hydroxymethylbilane. Reaction R00084 (103943220), as in step 5 of module M00121.
Step 5: Hydroxymethylbilane <=> Uroporphyrinogen III. Reaction R03165 (103957047, 103959538), as in step 6 of module M00121.
Step 6: Uroporphyrinogen III <=> Coproporphyrinogen III. Reaction R03197 (103926881, 103932108, 103953762, 103953783, 103958685), as in step 7 of module M00121.
Step 7: Coproporphyrinogen III <=> Coproporphyrin III. Coproporphyrinogen III + 3 Oxygen <=> Coproporphyrin III + 3 Hydrogen peroxide (R04178, EC 1.3.3.15). Catalysed by protoporphyrinogen/coproporphyrinogen III oxidase: 103953066, 103960908, 103967516.
Step 8: Coproporphyrin III <=> Fe-coproporphyrin III. Fe-coproporphyrin III + 2 H+ <=> Coproporphyrin III + Fe2+ (R11329, EC 4.99.1.9). Catalysed by protoporphyrin/coproporphyrin ferrochelatase: 103930370, 103938531, 103949649, 103951871.
Step 9: Fe-coproporphyrin III <=> Heme. Reaction R11522. No gene is listed for this step.

[Adenine ribonucleotide degradation, AMP => Urate (module M00958, partly present)]
Step 1: AMP <=> IMP. AMP + H2O <=> IMP + Ammonia (R00181, EC 3.5.4.6). Catalysed by AMP deaminase: 103930528, 103940197, 103950884.
Step 2: IMP <=> Inosine. IMP + H2O <=> Inosine + Orthophosphate (R01126, EC 3.1.3.5). Catalysed by 5'/3'-nucleotidase: 103935984, 103956631, 103956639.
Step 3: From the substrate of step 1: AMP <=> Adenosine. AMP + H2O <=> Adenosine + Orthophosphate (R00183, EC 3.1.3.5). Catalysed by 5'/3'-nucleotidase: 103935984, 103956631, 103956639.
Step 4: Adenosine <=> Inosine. Reaction R01560. No gene is listed for this step.
Step 5: Inosine <=> Hypoxanthine. Reaction R01863. No gene is listed for this step.
Step 6: Hypoxanthine <=> Xanthine. Hypoxanthine + NAD+ + H2O <=> Xanthine + NADH + H+ (R01768, EC 1.17.1.4). Catalysed by xanthine dehydrogenase/oxidase: 103965536. Alternatively: Hypoxanthine + Oxygen + H2O <=> Xanthine + Hydrogen peroxide (R01769, EC 1.17.3.2). Catalysed by xanthine dehydrogenase/oxidase: 103965536.
Step 7: Xanthine <=> Urate. Xanthine + NAD+ + H2O <=> Urate + NADH + H+ (R02103, EC 1.17.1.4). Catalysed by xanthine dehydrogenase/oxidase: 103965536. Alternatively: Xanthine + H2O + Oxygen <=> Urate + Hydrogen peroxide (R02107, EC 1.17.3.2). Catalysed by xanthine dehydrogenase/oxidase: 103965536.

[Shikimate pathway, phosphoenolpyruvate + erythrose-4P => chorismate (module M00022, partly present)]
Step 1: Phosphoenolpyruvate + D-Erythrose 4-phosphate <=> 2-Dehydro-3-deoxy-D-arabino-heptonate 7-phosphate. Phosphoenolpyruvate + D-Erythrose 4-phosphate + H2O <=> 2-Dehydro-3-deoxy-D-arabino-heptonate 7-phosphate + Orthophosphate (R01826, EC 2.5.1.54). Catalysed by 3-deoxy-7-phosphoheptulonate synthase: 103936340, 103936478, 103960055, 103962023.
Step 2: 2-Dehydro-3-deoxy-D-arabino-heptonate 7-phosphate <=> 3-Dehydroquinate. 2-Dehydro-3-deoxy-D-arabino-heptonate 7-phosphate <=> 3-Dehydroquinate + Orthophosphate (R03083, EC 4.2.3.4). Catalysed by 3-dehydroquinate synthase: 103953461, 103967823.
Step 3: 3-Dehydroquinate <=> 3-Dehydroshikimate. 3-Dehydroquinate <=> 3-Dehydroshikimate + H2O (R03084, EC 4.2.1.10). Catalysed by 3-dehydroquinate dehydratase / shikimate dehydrogenase: 103926672, 103926675, 103928352, 103934019, 103962879.
Step 4: 3-Dehydroshikimate <=> Shikimate. Shikimate + NADP+ <=> 3-Dehydroshikimate + NADPH + H+ (R02413, EC 1.1.1.25). Catalysed by 3-dehydroquinate dehydratase / shikimate dehydrogenase: 103926672, 103926675, 103928352, 103934019, 103962879.
Step 5: Shikimate <=> Shikimate 3-phosphate. ATP + Shikimate <=> ADP + Shikimate 3-phosphate (R02412, EC 2.7.1.71). Catalysed by shikimate kinase: 103942668, 103957926.
Step 6: Shikimate 3-phosphate <=> 5-O-(1-Carboxyvinyl)-3-phosphoshikimate. Reaction R03460. No gene is listed for this step.
Step 7: 5-O-(1-Carboxyvinyl)-3-phosphoshikimate <=> Chorismate. 5-O-(1-Carboxyvinyl)-3-phosphoshikimate <=> Chorismate + Orthophosphate (R01714, EC 4.2.3.5). Catalysed by chorismate synthase: 103936633, 103937182, 103941229, 103966625.

[Ubiquinone biosynthesis, eukaryotes, 4-hydroxybenzoate + polyprenyl-PP => ubiquinone (module M00128, partly present)]
Step 1: 4-Hydroxybenzoate + all-trans-Polyprenyl diphosphate <=> 4-Hydroxy-3-polyprenylbenzoate. all-trans-Polyprenyl diphosphate + 4-Hydroxybenzoate <=> 4-Hydroxy-3-polyprenylbenzoate + Diphosphate (R05000, EC 2.5.1.39). Catalysed by 4-hydroxybenzoate polyprenyltransferase: 103930717, 103930718, 103943273, 103959032, 103964019, 103966541.
Step 2: 4-Hydroxy-3-polyprenylbenzoate <=> 3,4-Dihydroxy-5-polyprenylbenzoate. 4-Hydroxy-3-polyprenylbenzoate + 2 Reduced [2Fe-2S] ferredoxin + Oxygen + 2 H+ <=> 3,4-Dihydroxy-5-polyprenylbenzoate + 2 Oxidized [2Fe-2S] ferredoxin + H2O (R08770, EC 1.14.15.45). Catalysed by 4-hydroxy-3-polyprenylbenzoate 5-hydroxylase / 2-methoxy-6-polyprenylphenol 4-hydroxylase: 103927298.
Step 3: 3,4-Dihydroxy-5-polyprenylbenzoate <=> 3-Methoxy-4-hydroxy-5-polyprenylbenzoate. 3,4-Dihydroxy-5-polyprenylbenzoate + S-Adenosyl-L-methionine <=> 3-Methoxy-4-hydroxy-5-polyprenylbenzoate + S-Adenosyl-L-homocysteine (R08771, EC 2.1.1.114). Catalysed by polyprenyldihydroxybenzoate methyltransferase / 3-demethylubiquinol 3-O-methyltransferase: 103931749, 103941527.
Step 4: 3-Methoxy-4-hydroxy-5-polyprenylbenzoate <=> 2-Polyprenyl-6-methoxyphenol. 3-Methoxy-4-hydroxy-5-polyprenylbenzoate <=> 2-Polyprenyl-6-methoxyphenol + CO2 (R08772, EC 4.1.1.130). Catalysed by 4-hydroxy-3-methoxy-5-polyprenylbenzoate decarboxylase: 103947263.
Step 5: 2-Polyprenyl-6-methoxyphenol <=> 2-Methoxy-6-all-trans-polyprenyl-1,4-benzoquinol. 2-Polyprenyl-6-methoxyphenol + 2 Reduced [2Fe-2S] ferredoxin + Oxygen + 2 H+ <=> 2-Methoxy-6-all-trans-polyprenyl-1,4-benzoquinol + 2 Oxidized [2Fe-2S] ferredoxin + H2O (R13426, EC 1.14.15.46). Catalysed by 4-hydroxy-3-polyprenylbenzoate 5-hydroxylase / 2-methoxy-6-polyprenylphenol 4-hydroxylase: 103927298.
Step 6: 2-Methoxy-6-all-trans-polyprenyl-1,4-benzoquinol <=> 5-Methoxy-2-methyl-3-(all-trans-polyprenyl)benzene-1,4-diol. S-Adenosyl-L-methionine + 2-Methoxy-6-all-trans-polyprenyl-1,4-benzoquinol <=> S-Adenosyl-L-homocysteine + 5-Methoxy-2-methyl-3-(all-trans-polyprenyl)benzene-1,4-diol (R09737, EC 2.1.1.201). Catalysed by 2-methoxy-6-polyprenyl-1,4-benzoquinol methylase: 103937045.
Step 7: 5-Methoxy-2-methyl-3-(all-trans-polyprenyl)benzene-1,4-diol => 2-Polyprenyl-3-methyl-6-methoxy-1,4-benzoquinone. Reaction R13456. No gene is listed for this step.
Step 8: 2-Polyprenyl-3-methyl-6-methoxy-1,4-benzoquinone <=> 2-Polyprenyl-3-methyl-5-hydroxy-6-methoxy-1,4-benzoquinone. Reaction R13408. No gene is listed for this step.
Step 9: 2-Polyprenyl-3-methyl-5-hydroxy-6-methoxy-1,4-benzoquinone <=> Ubiquinone. 2-Polyprenyl-3-methyl-5-hydroxy-6-methoxy-1,4-benzoquinone + S-Adenosyl-L-methionine <=> Ubiquinone + S-Adenosyl-L-homocysteine (R08781, EC 2.1.1.64). Catalysed by polyprenyldihydroxybenzoate methyltransferase / 3-demethylubiquinol 3-O-methyltransferase: 103931749, 103941527.

[C5 isoprenoid biosynthesis, mevalonate pathway (module M00095, partly present)]
Step 1: Acetyl-CoA <=> Acetoacetyl-CoA. Reaction R00238 (103942606, 103951803, 103963719, 103928686, 103928700, 103960456, 103965062), as in step 28 of module M00087.
Step 2: Acetoacetyl-CoA + Acetyl-CoA <=> (S)-3-Hydroxy-3-methylglutaryl-CoA. (S)-3-Hydroxy-3-methylglutaryl-CoA + CoA <=> Acetyl-CoA + H2O + Acetoacetyl-CoA (R01978, EC 2.3.3.10). Catalysed by hydroxymethylglutaryl-CoA synthase: 103952874, 103966465.
Step 3: (S)-3-Hydroxy-3-methylglutaryl-CoA <=> (R)-Mevalonate. (R)-Mevalonate + CoA + 2 NADP+ <=> (S)-3-Hydroxy-3-methylglutaryl-CoA + 2 NADPH + 2 H+ (R02082, EC 1.1.1.34). Catalysed by hydroxymethylglutaryl-CoA reductase (NADPH): 103949512, 103950192, 103959146, 103959147.
Step 4: (R)-Mevalonate <=> (R)-5-Phosphomevalonate. ATP + (R)-Mevalonate <=> ADP + (R)-5-Phosphomevalonate (R02245, EC 2.7.1.36). Catalysed by mevalonate kinase: 103940938.
Step 5: (R)-5-Phosphomevalonate <=> (R)-5-Diphosphomevalonate. ATP + (R)-5-Phosphomevalonate <=> ADP + (R)-5-Diphosphomevalonate (R03245, EC 2.7.4.2). Catalysed by phosphomevalonate kinase: 103928825, 103934000, 103948531, 103948552.
Step 6: (R)-5-Diphosphomevalonate <=> Isopentenyl diphosphate. ATP + (R)-5-Diphosphomevalonate <=> ADP + Orthophosphate + Isopentenyl diphosphate + CO2 (R01121, EC 4.1.1.33). Catalysed by diphosphomevalonate decarboxylase: 103947017.
Step 7: Isopentenyl diphosphate <=> Dimethylallyl diphosphate. Reaction R01123. No gene is listed for this step.

[Siroheme biosynthesis, glutamyl-tRNA => siroheme (module M00846, partly present)]
Step 1: L-Glutamyl-tRNA(Glu) <=> (S)-4-Amino-5-oxopentanoate. Reaction R04109 (103956172, 103957838), as in step 2 of module M00121.
Step 2: (S)-4-Amino-5-oxopentanoate <=> 5-Aminolevulinate. Reaction R02272 (103929993, 103936176), as in step 3 of module M00121.
Step 3: 5-Aminolevulinate <=> Porphobilinogen. Reaction R00036. No gene is listed for this step.
Step 4: Porphobilinogen <=> Hydroxymethylbilane. Reaction R00084 (103943220), as in step 5 of module M00121.
Step 5: Hydroxymethylbilane <=> Uroporphyrinogen III. Reaction R03165 (103957047, 103959538), as in step 6 of module M00121.
Step 6: Uroporphyrinogen III <=> Precorrin 2. 2 S-Adenosyl-L-methionine + Uroporphyrinogen III <=> 2 S-Adenosyl-L-homocysteine + Precorrin 2 (R03194, EC 2.1.1.107). Catalysed by uroporphyrin-III C-methyltransferase: 103945822, 103947153, 103954914.
Step 7: Precorrin 2 <=> Sirohydrochlorin. Reaction R03947. No gene is listed for this step.
Step 8: Sirohydrochlorin <=> Siroheme. Siroheme + 2 H+ <=> Fe2+ + Sirohydrochlorin (R02864, EC 4.99.1.4). Catalysed by sirohydrochlorin ferrochelatase: 103926952, 103965821.

[Pantothenate biosynthesis, valine/L-aspartate => pantothenate (module M00119, partly present)]
Step 1: L-Valine <=> 3-Methyl-2-oxobutanoic acid. Reaction R01214 (103929662, 103931259, 103934180, 103934193, 103934343, 103938255, 103951662, 103951671, 103967066, 103967076, 103967077), as in step 5 of module M00019.
Step 2: 3-Methyl-2-oxobutanoic acid <=> 2-Dehydropantoate. 5,10-Methylenetetrahydrofolate + 3-Methyl-2-oxobutanoic acid + H2O <=> Tetrahydrofolate + 2-Dehydropantoate (R01226, EC 2.1.2.11). Catalysed by 3-methyl-2-oxobutanoate hydroxymethyltransferase: 103933196, 103941854, 103956321, 103956322.
Step 3: 2-Dehydropantoate <=> (R)-Pantoate. (R)-Pantoate + NADP+ <=> 2-Dehydropantoate + NADPH + H+ (R02472, EC 1.1.1.169). Catalysed by 2-dehydropantoate 2-reductase: 103939761.
Step 4: New starting compound: L-Aspartate <=> beta-Alanine. L-Aspartate <=> beta-Alanine + CO2 (R00489, EC 4.1.1.15). Catalysed by glutamate decarboxylase: 103933810, 103941354, 103943135, 103946880, 103956813, 103956835, 103956837.
Step 5: (R)-Pantoate + beta-Alanine <=> Pantothenate. ATP + (R)-Pantoate + beta-Alanine <=> AMP + Diphosphate + Pantothenate (R02473, EC 6.3.2.1). Catalysed by pantoate--beta-alanine ligase: 103928674, 103960650.

[Malonate semialdehyde pathway, propanoyl-CoA => acetyl-CoA (module M00013, partly present)]
Step 1: Propanoyl-CoA <=> Propenoyl-CoA. Propanoyl-CoA + Oxygen <=> Propenoyl-CoA + Hydrogen peroxide (R12356, EC 1.3.3.6). Catalysed by acyl-CoA oxidase: 103936080, 103936085, 103937274, 103942141, 103945444, 103956148, 103966317, 103967012, 103967278.
Step 2: Propenoyl-CoA <=> 3-Hydroxypropionyl-CoA. Reaction R03045. No gene is listed for this step.
Step 3: 3-Hydroxypropionyl-CoA <=> 3-Hydroxypropanoate. 3-Hydroxypropanoate + CoA <=> 3-Hydroxypropionyl-CoA + H2O (R03158, EC 3.1.2.4). Catalysed by 3-hydroxyisobutyryl-CoA hydrolase: 103929402, 103938969, 103943856, 103947423, 103953637, 103958460, 103962236, 103966775.
Step 4: 3-Hydroxypropanoate <=> 3-Oxopropanoate. 3-Hydroxypropanoate + NAD+ <=> 3-Oxopropanoate + NADH + H+ (R01608, EC 1.1.1.59). Catalysed by 3-hydroxyisobutyrate/3-hydroxypropionate dehydrogenase: 103952367.
Step 5: 3-Oxopropanoate <=> Acetyl-CoA. 3-Oxopropanoate + CoA + NAD+ <=> Acetyl-CoA + CO2 + NADH + H+ (R00705, EC 1.2.1.18, 1.2.1.27). Catalysed by malonate-semialdehyde dehydrogenase (acetylating) / methylmalonate-semialdehyde dehydrogenase: 103954704, 103955126. Alternatively: 3-Oxopropanoate + CoA + NADP+ <=> Acetyl-CoA + CO2 + NADPH + H+ (R00706, EC 1.2.1.18). Catalysed by malonate-semialdehyde dehydrogenase (acetylating) / methylmalonate-semialdehyde dehydrogenase: 103954704, 103955126.

[Pantothenate biosynthesis, 2-oxoisovalerate/spermine => pantothenate (module M00913, partly present)]
Step 1: 3-Methyl-2-oxobutanoic acid <=> 2-Dehydropantoate. Reaction R01226 (103933196, 103941854, 103956321, 103956322), as in step 2 of module M00119.
Step 2: 2-Dehydropantoate <=> (R)-Pantoate. Reaction R02472 (103939761), as in step 3 of module M00119.
Step 3: New starting compound: Spermine <=> 3-Aminopropanal. Spermine + Oxygen + H2O <=> Spermidine + 3-Aminopropanal + Hydrogen peroxide (R09076, EC 1.5.3.16, 1.5.3.17). Catalysed by spermine oxidase: 103943993, 103951857; polyamine oxidase: 103945491, 103957582; polyamine oxidase: 103933878, 103947391, 103956795, 103956798, 103959927, 103965587.
Step 4: 3-Aminopropanal <=> beta-Alanine. 3-Aminopropanal + NAD+ + H2O <=> beta-Alanine + NADH + H+ (R00904, EC 1.2.1.3). Catalysed by aldehyde dehydrogenase (NAD+): 103938024, 103941661, 103946793, 103953515, 103953517, 103966741, 103967503, 103967515; aldehyde dehydrogenase family 7 member A1: 103929705, 103950259.
Step 5: (R)-Pantoate + beta-Alanine <=> Pantothenate. Reaction R02473 (103928674, 103960650), as in step 5 of module M00119.

[Ornithine-ammonia cycle (module M00978, partly present)]
Step 1: Ammonia <=> L-Glutamine. ATP + L-Glutamate + Ammonia <=> ADP + Orthophosphate + L-Glutamine (R00253, EC 6.3.1.2). Catalysed by glutamine synthetase: 103931159, 103932105, 103943201, 103943555, 103950553, 103959439, 103959902.
Step 2: L-Glutamine <=> Carbamoyl phosphate. 2 ATP + L-Glutamine + HCO3- + H2O <=> 2 ADP + Orthophosphate + L-Glutamate + Carbamoyl phosphate (R00575, EC 6.3.5.5). Catalysed by carbamoyl-phosphate synthase large subunit: 103930652, 103948891; carbamoyl-phosphate synthase small subunit: 103954594, 103954624, 103963749.
Step 3: Carbamoyl phosphate <=> L-Citrulline. Reaction R01398 (103928726, 103954950, 103955380), as in step 1 of module M00844.
Step 4: L-Citrulline <=> N-(L-Arginino)succinate. Reaction R01954 (103938236, 103938237, 103950029), as in step 2 of module M00844.
Step 5: N-(L-Arginino)succinate <=> L-Arginine. Reaction R01086 (103942073, 103944376, 103956249), as in step 3 of module M00844.
Step 6: L-Arginine <=> CO2 + Ammonia. Reaction R13308. No gene is listed for this step.

[Ascorbate biosynthesis, animals, glucose-1P => ascorbate (module M00129, partly present)]
Step 1: D-Glucose 1-phosphate <=> UDP-glucose. Reaction R00289 (103951651, 103956806, 103959954, 103965014, 103945204, 103946766, 103937042, 103958637), as in step 1 of module M00854.
Step 2: UDP-glucose <=> UDP-glucuronate. Reaction R00286 (103930880, 103931361, 103947238, 103955635, 103965283), as in step 1 of module M00997.
Step 3: UDP-glucuronate <=> beta-D-Glucuronoside. Reaction R01383. No gene is listed for this step.
Step 4: beta-D-Glucuronoside <=> D-Glucuronate. Reaction R01478. No gene is listed for this step.
Step 5: D-Glucuronate <=> L-Gulonate. L-Gulonate + NADP+ <=> D-Glucuronate + NADPH + H+ (R01481, EC 1.1.1.2). Catalysed by alcohol dehydrogenase (NADP+): 103937228, 103938142, 103938143, 103943162, 103949384, 103949385, 103949386, 103949387, 103949388.
Step 6: L-Gulonate <=> L-Gulono-1,4-lactone. Reaction R02933. No gene is listed for this step.
Step 7: L-Gulono-1,4-lactone => Ascorbate. L-Gulono-1,4-lactone + Oxygen <=> L-xylo-Hexulonolactone + Hydrogen peroxide (R03184, EC 1.1.3.8). Catalysed by L-gulonolactone oxidase: 103937841, 103956368, 103957464. Then: Ascorbate <=> L-xylo-Hexulonolactone (R00647). Non-enzymatic. Alternatively: L-Gulono-1,4-lactone + Oxygen <=> Ascorbate + Hydrogen peroxide (R10053, EC 1.1.3.8). Catalysed by L-gulonolactone oxidase: 103937841, 103956368, 103957464.

[Coenzyme A biosynthesis, pantothenate => CoA (module M00120, partly present)]
Step 1: Pantothenate <=> D-4'-Phosphopantothenate. Reaction R03018. No gene is listed for this step.
Step 2: D-4'-Phosphopantothenate <=> (R)-4'-Phosphopantothenoyl-L-cysteine. ATP + D-4'-Phosphopantothenate + L-Cysteine <=> AMP + Diphosphate + (R)-4'-Phosphopantothenoyl-L-cysteine (R04230, EC 6.3.2.51). Catalysed by phosphopantothenate---cysteine ligase (ATP): 103936128, 103942766, 103957001.
Step 3: (R)-4'-Phosphopantothenoyl-L-cysteine <=> Pantetheine 4'-phosphate. (R)-4'-Phosphopantothenoyl-L-cysteine <=> Pantetheine 4'-phosphate + CO2 (R03269, EC 4.1.1.36). Catalysed by phosphopantothenoylcysteine decarboxylase: 103926732, 103944302, 103950066.
Step 4: Pantetheine 4'-phosphate <=> Dephospho-CoA. ATP + Pantetheine 4'-phosphate <=> Diphosphate + Dephospho-CoA (R03035, EC 2.7.7.3). Catalysed by pantetheine-phosphate adenylyltransferase: 103960849, 103960850.
Step 5: Dephospho-CoA <=> CoA. ATP + Dephospho-CoA <=> ADP + CoA (R00130, EC 2.7.1.24). Catalysed by dephospho-CoA kinase: 103942708.

[Purine degradation, xanthine => urea (module M00546, partly present)]
Step 1: Xanthine <=> Urate. Reaction R02103 (103965536), as in step 7 of module M00958. Alternatively: Reaction R02107 (103965536), as in step 7 of module M00958.
Step 2: Urate <=> 5-Hydroxyisourate. Urate + Oxygen + H2O <=> 5-Hydroxyisourate + Hydrogen peroxide (R02106, EC 1.7.3.3). Catalysed by urate oxidase: 103933611.
Step 3: 5-Hydroxyisourate <=> 5-Hydroxy-2-oxo-4-ureido-2,5-dihydro-1H-imidazole-5-carboxylate. Reaction R06601. No gene is listed for this step.
Step 4: 5-Hydroxy-2-oxo-4-ureido-2,5-dihydro-1H-imidazole-5-carboxylate <=> (S)-Allantoin. Reaction R06604. No gene is listed for this step.
Step 5: (S)-Allantoin <=> Allantoate. (S)-Allantoin + H2O <=> Allantoate (R02425, EC 3.5.2.5). Catalysed by allantoinase: 103930665, 103944278.
Step 6: Allantoate <=> Urea. Reaction R02422. No gene is listed for this step.

[beta-Oxidation, peroxisome, VLCFA (module M00861, partly present)]
Step 1: (6Z,9Z,12Z,15Z,18Z,21Z)-Tetracosahexaenoyl-CoA => (2E,6Z,9Z,12Z,15Z,18Z,21Z)-Tetracosaheptaenoyl-CoA. (6Z,9Z,12Z,15Z,18Z,21Z)-Tetracosahexaenoyl-CoA + Oxygen <=> (2E,6Z,9Z,12Z,15Z,18Z,21Z)-Tetracosaheptaenoyl-CoA + Hydrogen peroxide (R07934, EC 1.3.3.6). Catalysed by acyl-CoA oxidase: 103936080, 103936085, 103937274, 103942141, 103945444, 103956148, 103966317, 103967012, 103967278.
Step 2: (2E,6Z,9Z,12Z,15Z,18Z,21Z)-Tetracosaheptaenoyl-CoA => (3R,6Z,9Z,12Z,15Z,18Z,21Z)-3-Hydroxytetracosahexaenoyl-CoA. Reaction R07935. No gene is listed for this step.
Step 3: (3R,6Z,9Z,12Z,15Z,18Z,21Z)-3-Hydroxytetracosahexaenoyl-CoA => (6Z,9Z,12Z,15Z,18Z,21Z)-3-Oxotetracosahexaenoyl-CoA. Reaction R07936. No gene is listed for this step.
Step 4: (6Z,9Z,12Z,15Z,18Z,21Z)-3-Oxotetracosahexaenoyl-CoA => (4Z,7Z,10Z,13Z,16Z,19Z)-Docosahexaenoyl-CoA. (4Z,7Z,10Z,13Z,16Z,19Z)-Docosahexaenoyl-CoA + Acetyl-CoA <=> CoA + (6Z,9Z,12Z,15Z,18Z,21Z)-3-Oxotetracosahexaenoyl-CoA (R07937, EC 2.3.1.16). Catalysed by acetyl-CoA acyltransferase 1: 103928686, 103928700, 103960456, 103965062.
Step 5: New starting compound: (6Z,9Z,12Z,15Z,18Z)-Tetracosapentaenoyl-CoA => (2E,6Z,9Z,12Z,15Z,18Z)-Tetracosahexaenoyl-CoA. (6Z,9Z,12Z,15Z,18Z)-Tetracosapentaenoyl-CoA + Oxygen <=> (2E,6Z,9Z,12Z,15Z,18Z)-Tetracosahexaenoyl-CoA + Hydrogen peroxide (R07950, EC 1.3.3.6). Catalysed by acyl-CoA oxidase: 103936080, 103936085, 103937274, 103942141, 103945444, 103956148, 103966317, 103967012, 103967278.
Step 6: (2E,6Z,9Z,12Z,15Z,18Z)-Tetracosahexaenoyl-CoA => (3R,6Z,9Z,12Z,15Z,18Z)-3-Hydroxytetracosapentaenoyl-CoA. Reaction R07951. No gene is listed for this step.
